ecModel_batch (SysBioChalmers/EnzymeConstrained_humanModels): Fatty acid biosynthesis (unsaturated)
Organism: Homo sapiens
144 reactions and 15 genes.

1. (arm) (arm_HMR_2305)
   H+ + malonyl-CoA + oleoyl-CoA → pmet_HMR_2305  (cytosol)
   Genes: ELOVL5 or ELOVL1 or ELOVL4 or ELOVL3 or ELOVL7 or ELOVL6 or ELOVL2

2. (No1) (HMR_2305No1)
   0.00010288 prot_Q9NYP7 [extracellular] + pmet_HMR_2305 [cytosol] → 3-oxo-11-cis-eicosenoyl-CoA [cytosol] + CO2 [cytosol] + CoA [cytosol]
   Genes: ELOVL5

3. (No1) (HMR_2307No1)
   3-oxo-11-cis-eicosenoyl-CoA [cytosol] + H+ [cytosol] + NADPH [cytosol] + 4.7893e-05 prot_Q53GQ0 [extracellular] → 3(S)-hydroxy-11-cis-eicosenoyl-CoA [cytosol] + NADP+ [cytosol]
   Genes: HSD17B12

4. (arm) (arm_HMR_2309)
   3(S)-hydroxy-11-cis-eicosenoyl-CoA → pmet_HMR_2309  (cytosol)
   Genes: HACD3 or HIGD2A or HACD1 or HACD4 or HACD2

5. (No1) (HMR_2309No1)
   pmet_HMR_2309 [cytosol] + 6.6138e-11 prot_Q9P035 [extracellular] → H2O [cytosol] + trans,cis-2,11-eicosadienoyl-CoA [cytosol]
   Genes: HACD3

6. (arm) (arm_HMR_2311)
   H+ + NADPH + trans,cis-2,11-eicosadienoyl-CoA → pmet_HMR_2311  (cytosol)
   Genes: TECR or TECRL

7. (No1) (HMR_2311No1)
   pmet_HMR_2311 [cytosol] + 0.0016244 prot_Q9NZ01 [extracellular] → (11Z)-eicosenoyl-CoA [cytosol] + NADP+ [cytosol]
   Genes: TECR

8. (arm) (arm_HMR_2315)
   (11Z)-eicosenoyl-CoA + H+ + malonyl-CoA → pmet_HMR_2315  (cytosol)
   Genes: ELOVL5 or ELOVL1 or ELOVL4 or ELOVL3 or ELOVL7 or ELOVL6 or ELOVL2

9. (No1) (HMR_2315No1)
   0.00010288 prot_Q9NYP7 [extracellular] + pmet_HMR_2315 [cytosol] → 3-oxo-13cis-docosenoyl-CoA [cytosol] + CO2 [cytosol] + CoA [cytosol]
   Genes: ELOVL5

10. (No1) (HMR_2317No1)
   3-oxo-13cis-docosenoyl-CoA [cytosol] + H+ [cytosol] + NADPH [cytosol] + 4.7893e-05 prot_Q53GQ0 [extracellular] → 3(S)-hydroxy-13-cis-docosenoyl-CoA [cytosol] + NADP+ [cytosol]
   Genes: HSD17B12

11. (arm) (arm_HMR_2319)
   3(S)-hydroxy-13-cis-docosenoyl-CoA → pmet_HMR_2319  (cytosol)
   Genes: HACD3 or HIGD2A or HACD1 or HACD4 or HACD2

12. (No1) (HMR_2319No1)
   6.6138e-11 prot_Q9P035 [extracellular] + pmet_HMR_2319 [cytosol] → H2O [cytosol] + trans,cis-2,13-docosadienoyl-CoA [cytosol]
   Genes: HACD3

13. (arm) (arm_HMR_2321)
   H+ + NADPH + trans,cis-2,13-docosadienoyl-CoA → pmet_HMR_2321  (cytosol)
   Genes: TECR or TECRL

14. (No1) (HMR_2321No1)
   0.0016244 prot_Q9NZ01 [extracellular] + pmet_HMR_2321 [cytosol] → (13Z)-docosenoyl-CoA [cytosol] + NADP+ [cytosol]
   Genes: TECR

15. (arm) (arm_HMR_2324)
   (13Z)-docosenoyl-CoA + H+ + malonyl-CoA → pmet_HMR_2324  (cytosol)
   Genes: ELOVL5 or ELOVL1 or ELOVL4 or ELOVL3 or ELOVL7 or ELOVL6 or ELOVL2

16. (No1) (HMR_2324No1)
   0.00010288 prot_Q9NYP7 [extracellular] + pmet_HMR_2324 [cytosol] → 3-oxo-cis-15-tetracosaenoyl-CoA [cytosol] + CO2 [cytosol] + CoA [cytosol]
   Genes: ELOVL5

17. (No1) (HMR_2326No1)
   3-oxo-cis-15-tetracosaenoyl-CoA [cytosol] + H+ [cytosol] + NADPH [cytosol] + 4.7893e-05 prot_Q53GQ0 [extracellular] → 3(S)-hydroxy-cis-15-tetracosaenoyl-CoA [cytosol] + NADP+ [cytosol]
   Genes: HSD17B12

18. (arm) (arm_HMR_2328)
   3(S)-hydroxy-cis-15-tetracosaenoyl-CoA → pmet_HMR_2328  (cytosol)
   Genes: HACD3 or HIGD2A or HACD1 or HACD4 or HACD2

19. (No1) (HMR_2328No1)
   6.6138e-11 prot_Q9P035 [extracellular] + pmet_HMR_2328 [cytosol] → H2O [cytosol] + trans,cis-2,15-tetracosadienoyl-CoA [cytosol]
   Genes: HACD3

20. (arm) (arm_HMR_2330)
   H+ + NADPH + trans,cis-2,15-tetracosadienoyl-CoA → pmet_HMR_2330  (cytosol)
   Genes: TECR or TECRL

21. (No1) (HMR_2330No1)
   0.0016244 prot_Q9NZ01 [extracellular] + pmet_HMR_2330 [cytosol] → (15Z)-tetracosenoyl-CoA [cytosol] + NADP+ [cytosol]
   Genes: TECR

22. (arm) (arm_HMR_2332)
   (15Z)-tetracosenoyl-CoA + H+ + malonyl-CoA → pmet_HMR_2332  (cytosol)
   Genes: ELOVL5 or ELOVL1 or ELOVL4 or ELOVL3 or ELOVL7 or ELOVL6 or ELOVL2

23. (No1) (HMR_2332No1)
   0.00010288 prot_Q9NYP7 [extracellular] + pmet_HMR_2332 [cytosol] → 3-oxo-hexacosenoyl-CoA [cytosol] + CO2 [cytosol] + CoA [cytosol]
   Genes: ELOVL5

24. (No1) (HMR_2334No1)
   3-oxo-hexacosenoyl-CoA [cytosol] + H+ [cytosol] + NADPH [cytosol] + 4.7893e-05 prot_Q53GQ0 [extracellular] → 3(S)-hydroxy-hexacosenoyl-CoA [cytosol] + NADP+ [cytosol]
   Genes: HSD17B12

25. (arm) (arm_HMR_2336)
   3(S)-hydroxy-hexacosenoyl-CoA → pmet_HMR_2336  (cytosol)
   Genes: HACD3 or HIGD2A or HACD1 or HACD4 or HACD2

26. (No1) (HMR_2336No1)
   6.6138e-11 prot_Q9P035 [extracellular] + pmet_HMR_2336 [cytosol] → H2O [cytosol] + trans,cis-2,17-hexacosadienoyl-CoA [cytosol]
   Genes: HACD3

27. (arm) (arm_HMR_2338)
   H+ + NADPH + trans,cis-2,17-hexacosadienoyl-CoA → pmet_HMR_2338  (cytosol)
   Genes: TECR or TECRL

28. (No1) (HMR_2338No1)
   0.0016244 prot_Q9NZ01 [extracellular] + pmet_HMR_2338 [cytosol] → hexacosenoyl-CoA [cytosol] + NADP+ [cytosol]
   Genes: TECR

29. (No2) (HMR_2338No2)
   0.0016244 prot_Q5HYJ1 [extracellular] + pmet_HMR_2338 [cytosol] → hexacosenoyl-CoA [cytosol] + NADP+ [cytosol]
   Genes: TECRL

30. (No2) (HMR_2336No2)
   6.6138e-11 prot_Q9BW72 [extracellular] + pmet_HMR_2336 [cytosol] → H2O [cytosol] + trans,cis-2,17-hexacosadienoyl-CoA [cytosol]
   Genes: HIGD2A

31. (No3) (HMR_2336No3)
   6.6138e-11 prot_B0YJ81 [extracellular] + pmet_HMR_2336 [cytosol] → H2O [cytosol] + trans,cis-2,17-hexacosadienoyl-CoA [cytosol]
   Genes: HACD1

32. (No4) (HMR_2336No4)
   6.6138e-11 prot_Q5VWC8 [extracellular] + pmet_HMR_2336 [cytosol] → H2O [cytosol] + trans,cis-2,17-hexacosadienoyl-CoA [cytosol]
   Genes: HACD4

33. (No5) (HMR_2336No5)
   6.6138e-11 prot_Q6Y1H2 [extracellular] + pmet_HMR_2336 [cytosol] → H2O [cytosol] + trans,cis-2,17-hexacosadienoyl-CoA [cytosol]
   Genes: HACD2

34. (No2) (HMR_2332No2)
   0.00010288 prot_Q9BW60 [extracellular] + pmet_HMR_2332 [cytosol] → 3-oxo-hexacosenoyl-CoA [cytosol] + CO2 [cytosol] + CoA [cytosol]
   Genes: ELOVL1

35. (No3) (HMR_2332No3)
   0.00010288 prot_Q9GZR5 [extracellular] + pmet_HMR_2332 [cytosol] → 3-oxo-hexacosenoyl-CoA [cytosol] + CO2 [cytosol] + CoA [cytosol]
   Genes: ELOVL4

36. (No4) (HMR_2332No4)
   0.00010288 prot_Q9HB03 [extracellular] + pmet_HMR_2332 [cytosol] → 3-oxo-hexacosenoyl-CoA [cytosol] + CO2 [cytosol] + CoA [cytosol]
   Genes: ELOVL3

37. (No5) (HMR_2332No5)
   0.00010288 prot_A1L3X0 [extracellular] + pmet_HMR_2332 [cytosol] → 3-oxo-hexacosenoyl-CoA [cytosol] + CO2 [cytosol] + CoA [cytosol]
   Genes: ELOVL7

38. (No6) (HMR_2332No6)
   0.00010288 prot_Q9H5J4 [extracellular] + pmet_HMR_2332 [cytosol] → 3-oxo-hexacosenoyl-CoA [cytosol] + CO2 [cytosol] + CoA [cytosol]
   Genes: ELOVL6

39. (No7) (HMR_2332No7)
   0.00010288 prot_Q9NXB9 [extracellular] + pmet_HMR_2332 [cytosol] → 3-oxo-hexacosenoyl-CoA [cytosol] + CO2 [cytosol] + CoA [cytosol]
   Genes: ELOVL2

40. (No2) (HMR_2330No2)
   0.0016244 prot_Q5HYJ1 [extracellular] + pmet_HMR_2330 [cytosol] → (15Z)-tetracosenoyl-CoA [cytosol] + NADP+ [cytosol]
   Genes: TECRL

41. (No2) (HMR_2328No2)
   6.6138e-11 prot_Q9BW72 [extracellular] + pmet_HMR_2328 [cytosol] → H2O [cytosol] + trans,cis-2,15-tetracosadienoyl-CoA [cytosol]
   Genes: HIGD2A

42. (No3) (HMR_2328No3)
   6.6138e-11 prot_B0YJ81 [extracellular] + pmet_HMR_2328 [cytosol] → H2O [cytosol] + trans,cis-2,15-tetracosadienoyl-CoA [cytosol]
   Genes: HACD1

43. (No4) (HMR_2328No4)
   6.6138e-11 prot_Q5VWC8 [extracellular] + pmet_HMR_2328 [cytosol] → H2O [cytosol] + trans,cis-2,15-tetracosadienoyl-CoA [cytosol]
   Genes: HACD4

44. (No5) (HMR_2328No5)
   6.6138e-11 prot_Q6Y1H2 [extracellular] + pmet_HMR_2328 [cytosol] → H2O [cytosol] + trans,cis-2,15-tetracosadienoyl-CoA [cytosol]
   Genes: HACD2

45. (No2) (HMR_2324No2)
   0.00010288 prot_Q9BW60 [extracellular] + pmet_HMR_2324 [cytosol] → 3-oxo-cis-15-tetracosaenoyl-CoA [cytosol] + CO2 [cytosol] + CoA [cytosol]
   Genes: ELOVL1

46. (No3) (HMR_2324No3)
   0.00010288 prot_Q9GZR5 [extracellular] + pmet_HMR_2324 [cytosol] → 3-oxo-cis-15-tetracosaenoyl-CoA [cytosol] + CO2 [cytosol] + CoA [cytosol]
   Genes: ELOVL4

47. (No4) (HMR_2324No4)
   0.00010288 prot_Q9HB03 [extracellular] + pmet_HMR_2324 [cytosol] → 3-oxo-cis-15-tetracosaenoyl-CoA [cytosol] + CO2 [cytosol] + CoA [cytosol]
   Genes: ELOVL3

48. (No5) (HMR_2324No5)
   0.00010288 prot_A1L3X0 [extracellular] + pmet_HMR_2324 [cytosol] → 3-oxo-cis-15-tetracosaenoyl-CoA [cytosol] + CO2 [cytosol] + CoA [cytosol]
   Genes: ELOVL7

49. (No6) (HMR_2324No6)
   0.00010288 prot_Q9H5J4 [extracellular] + pmet_HMR_2324 [cytosol] → 3-oxo-cis-15-tetracosaenoyl-CoA [cytosol] + CO2 [cytosol] + CoA [cytosol]
   Genes: ELOVL6

50. (No7) (HMR_2324No7)
   0.00010288 prot_Q9NXB9 [extracellular] + pmet_HMR_2324 [cytosol] → 3-oxo-cis-15-tetracosaenoyl-CoA [cytosol] + CO2 [cytosol] + CoA [cytosol]
   Genes: ELOVL2

51. (No2) (HMR_2321No2)
   0.0016244 prot_Q5HYJ1 [extracellular] + pmet_HMR_2321 [cytosol] → (13Z)-docosenoyl-CoA [cytosol] + NADP+ [cytosol]
   Genes: TECRL

52. (No2) (HMR_2319No2)
   6.6138e-11 prot_Q9BW72 [extracellular] + pmet_HMR_2319 [cytosol] → H2O [cytosol] + trans,cis-2,13-docosadienoyl-CoA [cytosol]
   Genes: HIGD2A

53. (No3) (HMR_2319No3)
   6.6138e-11 prot_B0YJ81 [extracellular] + pmet_HMR_2319 [cytosol] → H2O [cytosol] + trans,cis-2,13-docosadienoyl-CoA [cytosol]
   Genes: HACD1

54. (No4) (HMR_2319No4)
   6.6138e-11 prot_Q5VWC8 [extracellular] + pmet_HMR_2319 [cytosol] → H2O [cytosol] + trans,cis-2,13-docosadienoyl-CoA [cytosol]
   Genes: HACD4

55. (No5) (HMR_2319No5)
   6.6138e-11 prot_Q6Y1H2 [extracellular] + pmet_HMR_2319 [cytosol] → H2O [cytosol] + trans,cis-2,13-docosadienoyl-CoA [cytosol]
   Genes: HACD2

56. (No2) (HMR_2315No2)
   0.00010288 prot_Q9BW60 [extracellular] + pmet_HMR_2315 [cytosol] → 3-oxo-13cis-docosenoyl-CoA [cytosol] + CO2 [cytosol] + CoA [cytosol]
   Genes: ELOVL1

57. (No3) (HMR_2315No3)
   0.00010288 prot_Q9GZR5 [extracellular] + pmet_HMR_2315 [cytosol] → 3-oxo-13cis-docosenoyl-CoA [cytosol] + CO2 [cytosol] + CoA [cytosol]
   Genes: ELOVL4

58. (No4) (HMR_2315No4)
   0.00010288 prot_Q9HB03 [extracellular] + pmet_HMR_2315 [cytosol] → 3-oxo-13cis-docosenoyl-CoA [cytosol] + CO2 [cytosol] + CoA [cytosol]
   Genes: ELOVL3

59. (No5) (HMR_2315No5)
   0.00010288 prot_A1L3X0 [extracellular] + pmet_HMR_2315 [cytosol] → 3-oxo-13cis-docosenoyl-CoA [cytosol] + CO2 [cytosol] + CoA [cytosol]
   Genes: ELOVL7

60. (No6) (HMR_2315No6)
   0.00010288 prot_Q9H5J4 [extracellular] + pmet_HMR_2315 [cytosol] → 3-oxo-13cis-docosenoyl-CoA [cytosol] + CO2 [cytosol] + CoA [cytosol]
   Genes: ELOVL6

61. (No7) (HMR_2315No7)
   0.00010288 prot_Q9NXB9 [extracellular] + pmet_HMR_2315 [cytosol] → 3-oxo-13cis-docosenoyl-CoA [cytosol] + CO2 [cytosol] + CoA [cytosol]
   Genes: ELOVL2

62. (No2) (HMR_2311No2)
   pmet_HMR_2311 [cytosol] + 0.0016244 prot_Q5HYJ1 [extracellular] → (11Z)-eicosenoyl-CoA [cytosol] + NADP+ [cytosol]
   Genes: TECRL

63. (No2) (HMR_2309No2)
   pmet_HMR_2309 [cytosol] + 6.6138e-11 prot_Q9BW72 [extracellular] → H2O [cytosol] + trans,cis-2,11-eicosadienoyl-CoA [cytosol]
   Genes: HIGD2A

64. (No3) (HMR_2309No3)
   6.6138e-11 prot_B0YJ81 [extracellular] + pmet_HMR_2309 [cytosol] → H2O [cytosol] + trans,cis-2,11-eicosadienoyl-CoA [cytosol]
   Genes: HACD1

65. (No4) (HMR_2309No4)
   pmet_HMR_2309 [cytosol] + 6.6138e-11 prot_Q5VWC8 [extracellular] → H2O [cytosol] + trans,cis-2,11-eicosadienoyl-CoA [cytosol]
   Genes: HACD4

66. (No5) (HMR_2309No5)
   6.6138e-11 prot_Q6Y1H2 [extracellular] + pmet_HMR_2309 [cytosol] → H2O [cytosol] + trans,cis-2,11-eicosadienoyl-CoA [cytosol]
   Genes: HACD2

67. (No2) (HMR_2305No2)
   0.00010288 prot_Q9BW60 [extracellular] + pmet_HMR_2305 [cytosol] → 3-oxo-11-cis-eicosenoyl-CoA [cytosol] + CO2 [cytosol] + CoA [cytosol]
   Genes: ELOVL1

68. (No3) (HMR_2305No3)
   0.00010288 prot_Q9GZR5 [extracellular] + pmet_HMR_2305 [cytosol] → 3-oxo-11-cis-eicosenoyl-CoA [cytosol] + CO2 [cytosol] + CoA [cytosol]
   Genes: ELOVL4

69. (No4) (HMR_2305No4)
   0.00010288 prot_Q9HB03 [extracellular] + pmet_HMR_2305 [cytosol] → 3-oxo-11-cis-eicosenoyl-CoA [cytosol] + CO2 [cytosol] + CoA [cytosol]
   Genes: ELOVL3

70. (No5) (HMR_2305No5)
   0.00010288 prot_A1L3X0 [extracellular] + pmet_HMR_2305 [cytosol] → 3-oxo-11-cis-eicosenoyl-CoA [cytosol] + CO2 [cytosol] + CoA [cytosol]
   Genes: ELOVL7

71. (No6) (HMR_2305No6)
   0.00010288 prot_Q9H5J4 [extracellular] + pmet_HMR_2305 [cytosol] → 3-oxo-11-cis-eicosenoyl-CoA [cytosol] + CO2 [cytosol] + CoA [cytosol]
   Genes: ELOVL6

72. (No7) (HMR_2305No7)
   0.00010288 prot_Q9NXB9 [extracellular] + pmet_HMR_2305 [cytosol] → 3-oxo-11-cis-eicosenoyl-CoA [cytosol] + CO2 [cytosol] + CoA [cytosol]
   Genes: ELOVL2

73. (arm) (arm_HMR_2342)
   cis-vaccenoyl-CoA + H+ + malonyl-CoA → pmet_HMR_2342  (cytosol)
   Genes: ELOVL5 or ELOVL1 or ELOVL4 or ELOVL3 or ELOVL7 or ELOVL6 or ELOVL2

74. (No1) (HMR_2342No1)
   0.00010288 prot_Q9NYP7 [extracellular] + pmet_HMR_2342 [cytosol] → 3-oxo-13-cis-eicosenoyl-CoA [cytosol] + CO2 [cytosol] + CoA [cytosol]
   Genes: ELOVL5

75. (No1) (HMR_2343No1)
   3-oxo-13-cis-eicosenoyl-CoA [cytosol] + H+ [cytosol] + NADPH [cytosol] + 4.7893e-05 prot_Q53GQ0 [extracellular] → 3(S)-hydroxy-13-cis-eicosenoyl-CoA [cytosol] + NADP+ [cytosol]
   Genes: HSD17B12

76. (arm) (arm_HMR_2344)
   3(S)-hydroxy-13-cis-eicosenoyl-CoA → pmet_HMR_2344  (cytosol)
   Genes: HACD3 or HIGD2A or HACD1 or HACD4 or HACD2

77. (No1) (HMR_2344No1)
   6.6138e-11 prot_Q9P035 [extracellular] + pmet_HMR_2344 [cytosol] → H2O [cytosol] + trans,cis-2,13-eicosadienoyl-CoA [cytosol]
   Genes: HACD3

78. (arm) (arm_HMR_2345)
   H+ + NADPH + trans,cis-2,13-eicosadienoyl-CoA → pmet_HMR_2345  (cytosol)
   Genes: TECR or TECRL

79. (No1) (HMR_2345No1)
   0.0016244 prot_Q9NZ01 [extracellular] + pmet_HMR_2345 [cytosol] → (13Z)-eicosenoyl-CoA [cytosol] + NADP+ [cytosol]
   Genes: TECR

80. (No2) (HMR_2345No2)
   0.0016244 prot_Q5HYJ1 [extracellular] + pmet_HMR_2345 [cytosol] → (13Z)-eicosenoyl-CoA [cytosol] + NADP+ [cytosol]
   Genes: TECRL

81. (No2) (HMR_2344No2)
   6.6138e-11 prot_Q9BW72 [extracellular] + pmet_HMR_2344 [cytosol] → H2O [cytosol] + trans,cis-2,13-eicosadienoyl-CoA [cytosol]
   Genes: HIGD2A

82. (No3) (HMR_2344No3)
   6.6138e-11 prot_B0YJ81 [extracellular] + pmet_HMR_2344 [cytosol] → H2O [cytosol] + trans,cis-2,13-eicosadienoyl-CoA [cytosol]
   Genes: HACD1

83. (No4) (HMR_2344No4)
   6.6138e-11 prot_Q5VWC8 [extracellular] + pmet_HMR_2344 [cytosol] → H2O [cytosol] + trans,cis-2,13-eicosadienoyl-CoA [cytosol]
   Genes: HACD4

84. (No5) (HMR_2344No5)
   6.6138e-11 prot_Q6Y1H2 [extracellular] + pmet_HMR_2344 [cytosol] → H2O [cytosol] + trans,cis-2,13-eicosadienoyl-CoA [cytosol]
   Genes: HACD2

85. (No2) (HMR_2342No2)
   0.00010288 prot_Q9BW60 [extracellular] + pmet_HMR_2342 [cytosol] → 3-oxo-13-cis-eicosenoyl-CoA [cytosol] + CO2 [cytosol] + CoA [cytosol]
   Genes: ELOVL1

86. (No3) (HMR_2342No3)
   0.00010288 prot_Q9GZR5 [extracellular] + pmet_HMR_2342 [cytosol] → 3-oxo-13-cis-eicosenoyl-CoA [cytosol] + CO2 [cytosol] + CoA [cytosol]
   Genes: ELOVL4

87. (No4) (HMR_2342No4)
   0.00010288 prot_Q9HB03 [extracellular] + pmet_HMR_2342 [cytosol] → 3-oxo-13-cis-eicosenoyl-CoA [cytosol] + CO2 [cytosol] + CoA [cytosol]
   Genes: ELOVL3

88. (No5) (HMR_2342No5)
   0.00010288 prot_A1L3X0 [extracellular] + pmet_HMR_2342 [cytosol] → 3-oxo-13-cis-eicosenoyl-CoA [cytosol] + CO2 [cytosol] + CoA [cytosol]
   Genes: ELOVL7

89. (No6) (HMR_2342No6)
   0.00010288 prot_Q9H5J4 [extracellular] + pmet_HMR_2342 [cytosol] → 3-oxo-13-cis-eicosenoyl-CoA [cytosol] + CO2 [cytosol] + CoA [cytosol]
   Genes: ELOVL6

90. (No7) (HMR_2342No7)
   0.00010288 prot_Q9NXB9 [extracellular] + pmet_HMR_2342 [cytosol] → 3-oxo-13-cis-eicosenoyl-CoA [cytosol] + CO2 [cytosol] + CoA [cytosol]
   Genes: ELOVL2

91. (arm) (arm_HMR_2347)
   (7Z)-octadecenoyl-CoA + H+ + malonyl-CoA → pmet_HMR_2347  (cytosol)
   Genes: ELOVL5 or ELOVL1 or ELOVL4 or ELOVL3 or ELOVL7 or ELOVL6 or ELOVL2

92. (No1) (HMR_2347No1)
   0.00010288 prot_Q9NYP7 [extracellular] + pmet_HMR_2347 [cytosol] → 3-oxo-9-cis-eicosenoyl-CoA [cytosol] + CO2 [cytosol] + CoA [cytosol]
   Genes: ELOVL5

93. (No1) (HMR_2348No1)
   3-oxo-9-cis-eicosenoyl-CoA [cytosol] + H+ [cytosol] + NADPH [cytosol] + 4.7893e-05 prot_Q53GQ0 [extracellular] → 3(S)-hydroxy-9-cis-eicosenoyl-CoA [cytosol] + NADP+ [cytosol]
   Genes: HSD17B12

94. (arm) (arm_HMR_2349)
   3(S)-hydroxy-9-cis-eicosenoyl-CoA → pmet_HMR_2349  (cytosol)
   Genes: HACD3 or HIGD2A or HACD1 or HACD4 or HACD2

95. (No1) (HMR_2349No1)
   6.6138e-11 prot_Q9P035 [extracellular] + pmet_HMR_2349 [cytosol] → H2O [cytosol] + trans,cis-2,9-eicosadienoyl-CoA [cytosol]
   Genes: HACD3

96. (arm) (arm_HMR_2350)
   H+ + NADPH + trans,cis-2,9-eicosadienoyl-CoA → pmet_HMR_2350  (cytosol)
   Genes: TECR or TECRL

97. (No1) (HMR_2350No1)
   0.0016244 prot_Q9NZ01 [extracellular] + pmet_HMR_2350 [cytosol] → 9-eicosenoyl-CoA [cytosol] + NADP+ [cytosol]
   Genes: TECR

98. (arm) (arm_HMR_2353)
   9-eicosenoyl-CoA + H+ + malonyl-CoA → pmet_HMR_2353  (cytosol)
   Genes: ELOVL5 or ELOVL1 or ELOVL4 or ELOVL3 or ELOVL7 or ELOVL6 or ELOVL2

99. (No1) (HMR_2353No1)
   0.00010288 prot_Q9NYP7 [extracellular] + pmet_HMR_2353 [cytosol] → 3-oxo-11cis-docosenoyl-CoA [cytosol] + CO2 [cytosol] + CoA [cytosol]
   Genes: ELOVL5

100. (No1) (HMR_2354No1)
   3-oxo-11cis-docosenoyl-CoA [cytosol] + H+ [cytosol] + NADPH [cytosol] + 4.7893e-05 prot_Q53GQ0 [extracellular] → 3(S)-hydroxy-11-cis-docosenoyl-CoA [cytosol] + NADP+ [cytosol]
   Genes: HSD17B12

101. (arm) (arm_HMR_2355)
   3(S)-hydroxy-11-cis-docosenoyl-CoA → pmet_HMR_2355  (cytosol)
   Genes: HACD3 or HIGD2A or HACD1 or HACD4 or HACD2

102. (No1) (HMR_2355No1)
   6.6138e-11 prot_Q9P035 [extracellular] + pmet_HMR_2355 [cytosol] → H2O [cytosol] + trans,cis-2,11-docosadienoyl-CoA [cytosol]
   Genes: HACD3

103. (arm) (arm_HMR_2356)
   H+ + NADPH + trans,cis-2,11-docosadienoyl-CoA → pmet_HMR_2356  (cytosol)
   Genes: TECR or TECRL

104. (No1) (HMR_2356No1)
   0.0016244 prot_Q9NZ01 [extracellular] + pmet_HMR_2356 [cytosol] → (11Z)-docosenoyl-CoA [cytosol] + NADP+ [cytosol]
   Genes: TECR

105. (No2) (HMR_2356No2)
   0.0016244 prot_Q5HYJ1 [extracellular] + pmet_HMR_2356 [cytosol] → (11Z)-docosenoyl-CoA [cytosol] + NADP+ [cytosol]
   Genes: TECRL

106. (No2) (HMR_2355No2)
   6.6138e-11 prot_Q9BW72 [extracellular] + pmet_HMR_2355 [cytosol] → H2O [cytosol] + trans,cis-2,11-docosadienoyl-CoA [cytosol]
   Genes: HIGD2A

107. (No3) (HMR_2355No3)
   6.6138e-11 prot_B0YJ81 [extracellular] + pmet_HMR_2355 [cytosol] → H2O [cytosol] + trans,cis-2,11-docosadienoyl-CoA [cytosol]
   Genes: HACD1

108. (No4) (HMR_2355No4)
   6.6138e-11 prot_Q5VWC8 [extracellular] + pmet_HMR_2355 [cytosol] → H2O [cytosol] + trans,cis-2,11-docosadienoyl-CoA [cytosol]
   Genes: HACD4

109. (No5) (HMR_2355No5)
   6.6138e-11 prot_Q6Y1H2 [extracellular] + pmet_HMR_2355 [cytosol] → H2O [cytosol] + trans,cis-2,11-docosadienoyl-CoA [cytosol]
   Genes: HACD2

110. (No2) (HMR_2353No2)
   0.00010288 prot_Q9BW60 [extracellular] + pmet_HMR_2353 [cytosol] → 3-oxo-11cis-docosenoyl-CoA [cytosol] + CO2 [cytosol] + CoA [cytosol]
   Genes: ELOVL1

111. (No3) (HMR_2353No3)
   0.00010288 prot_Q9GZR5 [extracellular] + pmet_HMR_2353 [cytosol] → 3-oxo-11cis-docosenoyl-CoA [cytosol] + CO2 [cytosol] + CoA [cytosol]
   Genes: ELOVL4

112. (No4) (HMR_2353No4)
   0.00010288 prot_Q9HB03 [extracellular] + pmet_HMR_2353 [cytosol] → 3-oxo-11cis-docosenoyl-CoA [cytosol] + CO2 [cytosol] + CoA [cytosol]
   Genes: ELOVL3

113. (No5) (HMR_2353No5)
   0.00010288 prot_A1L3X0 [extracellular] + pmet_HMR_2353 [cytosol] → 3-oxo-11cis-docosenoyl-CoA [cytosol] + CO2 [cytosol] + CoA [cytosol]
   Genes: ELOVL7

114. (No6) (HMR_2353No6)
   0.00010288 prot_Q9H5J4 [extracellular] + pmet_HMR_2353 [cytosol] → 3-oxo-11cis-docosenoyl-CoA [cytosol] + CO2 [cytosol] + CoA [cytosol]
   Genes: ELOVL6

115. (No7) (HMR_2353No7)
   0.00010288 prot_Q9NXB9 [extracellular] + pmet_HMR_2353 [cytosol] → 3-oxo-11cis-docosenoyl-CoA [cytosol] + CO2 [cytosol] + CoA [cytosol]
   Genes: ELOVL2

116. (No2) (HMR_2350No2)
   0.0016244 prot_Q5HYJ1 [extracellular] + pmet_HMR_2350 [cytosol] → 9-eicosenoyl-CoA [cytosol] + NADP+ [cytosol]
   Genes: TECRL

117. (No2) (HMR_2349No2)
   6.6138e-11 prot_Q9BW72 [extracellular] + pmet_HMR_2349 [cytosol] → H2O [cytosol] + trans,cis-2,9-eicosadienoyl-CoA [cytosol]
   Genes: HIGD2A

118. (No3) (HMR_2349No3)
   6.6138e-11 prot_B0YJ81 [extracellular] + pmet_HMR_2349 [cytosol] → H2O [cytosol] + trans,cis-2,9-eicosadienoyl-CoA [cytosol]
   Genes: HACD1

119. (No4) (HMR_2349No4)
   6.6138e-11 prot_Q5VWC8 [extracellular] + pmet_HMR_2349 [cytosol] → H2O [cytosol] + trans,cis-2,9-eicosadienoyl-CoA [cytosol]
   Genes: HACD4

120. (No5) (HMR_2349No5)
   6.6138e-11 prot_Q6Y1H2 [extracellular] + pmet_HMR_2349 [cytosol] → H2O [cytosol] + trans,cis-2,9-eicosadienoyl-CoA [cytosol]
   Genes: HACD2

121. (No2) (HMR_2347No2)
   0.00010288 prot_Q9BW60 [extracellular] + pmet_HMR_2347 [cytosol] → 3-oxo-9-cis-eicosenoyl-CoA [cytosol] + CO2 [cytosol] + CoA [cytosol]
   Genes: ELOVL1

122. (No3) (HMR_2347No3)
   0.00010288 prot_Q9GZR5 [extracellular] + pmet_HMR_2347 [cytosol] → 3-oxo-9-cis-eicosenoyl-CoA [cytosol] + CO2 [cytosol] + CoA [cytosol]
   Genes: ELOVL4

123. (No4) (HMR_2347No4)
   0.00010288 prot_Q9HB03 [extracellular] + pmet_HMR_2347 [cytosol] → 3-oxo-9-cis-eicosenoyl-CoA [cytosol] + CO2 [cytosol] + CoA [cytosol]
   Genes: ELOVL3

124. (No5) (HMR_2347No5)
   0.00010288 prot_A1L3X0 [extracellular] + pmet_HMR_2347 [cytosol] → 3-oxo-9-cis-eicosenoyl-CoA [cytosol] + CO2 [cytosol] + CoA [cytosol]
   Genes: ELOVL7

125. (No6) (HMR_2347No6)
   0.00010288 prot_Q9H5J4 [extracellular] + pmet_HMR_2347 [cytosol] → 3-oxo-9-cis-eicosenoyl-CoA [cytosol] + CO2 [cytosol] + CoA [cytosol]
   Genes: ELOVL6

126. (No7) (HMR_2347No7)
   0.00010288 prot_Q9NXB9 [extracellular] + pmet_HMR_2347 [cytosol] → 3-oxo-9-cis-eicosenoyl-CoA [cytosol] + CO2 [cytosol] + CoA [cytosol]
   Genes: ELOVL2

127. (arm) (arm_HMR_2361)
   (6Z,9Z)-octadecadienoyl-CoA + H+ + malonyl-CoA → pmet_HMR_2361  (cytosol)
   Genes: ELOVL5 or ELOVL1 or ELOVL4 or ELOVL3 or ELOVL7 or ELOVL6 or ELOVL2

128. (No1) (HMR_2361No1)
   0.00010288 prot_Q9NYP7 [extracellular] + pmet_HMR_2361 [cytosol] → 3-oxo-eicosadienoyl-CoA [cytosol] + CO2 [cytosol] + CoA [cytosol]
   Genes: ELOVL5

129. (No1) (HMR_2362No1)
   3-oxo-eicosadienoyl-CoA [cytosol] + H+ [cytosol] + NADPH [cytosol] + 4.7893e-05 prot_Q53GQ0 [extracellular] → 3(S)-hydroxy-3-oxo-eicosadienoyl-CoA [cytosol] + NADP+ [cytosol]
   Genes: HSD17B12

130. (arm) (arm_HMR_2363)
   3(S)-hydroxy-3-oxo-eicosadienoyl-CoA → pmet_HMR_2363  (cytosol)
   Genes: HACD3 or HIGD2A or HACD1 or HACD4 or HACD2

131. (No1) (HMR_2363No1)
   6.6138e-11 prot_Q9P035 [extracellular] + pmet_HMR_2363 [cytosol] → H2O [cytosol] + trans,cis-2,8,11-eicosatrienoyl-CoA [cytosol]
   Genes: HACD3

132. (arm) (arm_HMR_2364)
   H+ + NADPH + trans,cis-2,8,11-eicosatrienoyl-CoA → pmet_HMR_2364  (cytosol)
   Genes: TECR or TECRL

133. (No1) (HMR_2364No1)
   0.0016244 prot_Q9NZ01 [extracellular] + pmet_HMR_2364 [cytosol] → (8Z,11Z)-eicosadienoyl-CoA [cytosol] + NADP+ [cytosol]
   Genes: TECR

134. (No2) (HMR_2364No2)
   0.0016244 prot_Q5HYJ1 [extracellular] + pmet_HMR_2364 [cytosol] → (8Z,11Z)-eicosadienoyl-CoA [cytosol] + NADP+ [cytosol]
   Genes: TECRL

135. (No2) (HMR_2363No2)
   6.6138e-11 prot_Q9BW72 [extracellular] + pmet_HMR_2363 [cytosol] → H2O [cytosol] + trans,cis-2,8,11-eicosatrienoyl-CoA [cytosol]
   Genes: HIGD2A

136. (No3) (HMR_2363No3)
   6.6138e-11 prot_B0YJ81 [extracellular] + pmet_HMR_2363 [cytosol] → H2O [cytosol] + trans,cis-2,8,11-eicosatrienoyl-CoA [cytosol]
   Genes: HACD1

137. (No4) (HMR_2363No4)
   6.6138e-11 prot_Q5VWC8 [extracellular] + pmet_HMR_2363 [cytosol] → H2O [cytosol] + trans,cis-2,8,11-eicosatrienoyl-CoA [cytosol]
   Genes: HACD4

138. (No5) (HMR_2363No5)
   6.6138e-11 prot_Q6Y1H2 [extracellular] + pmet_HMR_2363 [cytosol] → H2O [cytosol] + trans,cis-2,8,11-eicosatrienoyl-CoA [cytosol]
   Genes: HACD2

139. (No2) (HMR_2361No2)
   0.00010288 prot_Q9BW60 [extracellular] + pmet_HMR_2361 [cytosol] → 3-oxo-eicosadienoyl-CoA [cytosol] + CO2 [cytosol] + CoA [cytosol]
   Genes: ELOVL1

140. (No3) (HMR_2361No3)
   0.00010288 prot_Q9GZR5 [extracellular] + pmet_HMR_2361 [cytosol] → 3-oxo-eicosadienoyl-CoA [cytosol] + CO2 [cytosol] + CoA [cytosol]
   Genes: ELOVL4

141. (No4) (HMR_2361No4)
   0.00010288 prot_Q9HB03 [extracellular] + pmet_HMR_2361 [cytosol] → 3-oxo-eicosadienoyl-CoA [cytosol] + CO2 [cytosol] + CoA [cytosol]
   Genes: ELOVL3

142. (No5) (HMR_2361No5)
   0.00010288 prot_A1L3X0 [extracellular] + pmet_HMR_2361 [cytosol] → 3-oxo-eicosadienoyl-CoA [cytosol] + CO2 [cytosol] + CoA [cytosol]
   Genes: ELOVL7

143. (No6) (HMR_2361No6)
   0.00010288 prot_Q9H5J4 [extracellular] + pmet_HMR_2361 [cytosol] → 3-oxo-eicosadienoyl-CoA [cytosol] + CO2 [cytosol] + CoA [cytosol]
   Genes: ELOVL6

144. (No7) (HMR_2361No7)
   0.00010288 prot_Q9NXB9 [extracellular] + pmet_HMR_2361 [cytosol] → 3-oxo-eicosadienoyl-CoA [cytosol] + CO2 [cytosol] + CoA [cytosol]
   Genes: ELOVL2